One subsystem of The Consensus Genome-Scale Metabolic Model of Yeast (hongzhonglu/digital_cell_course), a genome-scale metabolic model of Saccharomyces cerevisiae S288C: 13 reactions and 13 genes.

- D-ribulose 5-phosphate → 2-hydroxy-3-oxobutyl phosphate + formate + H+ in the cytoplasm. 3,4-dihydroxy-2-butanone-4-phosphate synthase (EC 4.1.99.12), encoded by RIB3 [YDR487C]. PMID 12595523.
- 2-hydroxy-3-oxobutyl phosphate + 5-amino-6-(D-ribitylamino)uracil → 6,7-dimethyl-8-(1-D-ribityl)lumazine + H+ + 2 H2O + phosphate in the cytoplasm. riboflavin synthase (EC 2.5.1.78), encoded by RIB4 [YOL143C]. model.S(601,738) curated (PR #222)
- 2 6,7-dimethyl-8-(1-D-ribityl)lumazine + H+ → 5-amino-6-(D-ribitylamino)uracil + riboflavin in the cytoplasm. riboflavin synthase (EC 2.5.1.9), encoded by RIB5 [YBR256C]. model.S(601,739) curated (PR #222)
- ATP + riboflavin → ADP + FMN + H+ in the cytoplasm. riboflavin kinase (EC 2.7.1.26), encoded by FMN1 [YDR236C].
- ATP + FMN + H+ → diphosphate + FAD in the cytoplasm. FMN adenylyltransferase (EC 2.7.7.2), encoded by FAD1 [YDL045C].
- FMN + H2O ⇌ phosphate + riboflavin in the cytoplasm. riboflavin-5-phosphate phosphohydrolase (EC 3.1.3.2), encoded by DIA3 [YDL024C]. added after new annotation (PR #142)
- FMN + H2O → phosphate + riboflavin in the extracellular. acid phosphatase (secreted) (EC 3.1.3.2), encoded by PHO5 [YBR093C] or PHO11 [YAR071W] or PHO3 [YBR092C] or PHO12 [YHR215W]. PMID 13405892.
- GTP + 3 H2O → 2,5-diamino-4-hydroxy-6-(5-phosphoribosylamino)pyrimidine + diphosphate + formate + 2 H+ in the cytoplasm. GTP cyclohydrolase II (EC 3.5.4.25), encoded by RIB1 [YBL033C].
- 2,5-diamino-4-hydroxy-6-(5-phosphoribosylamino)pyrimidine + H+ + NADPH → 2,5-diamino-6-(5-phosphono)ribitylamino-4(3H)-pyrimidinone + NADP(+) in the cytoplasm. 2,5-diamino-6-ribosylamino-4(3H)-pyrimidinone 5'-phosphate reductase (NADPH) (EC 1.1.1.302), encoded by RIB7 [YBR153W]. PMID 9068650.
- 2,5-diamino-6-(5-phosphono)ribitylamino-4(3H)-pyrimidinone + H+ + H2O → 5-amino-6-(5-phosphoribitylamino)uracil + ammonium in the cytoplasm. 2,5-diamino-6-ribitylamino-4(3H)-pyrimidinone 5'-phosphate deaminase (EC 3.5.4.26, 5.4.99.28), encoded by RIB2 [YOL066C]. PMID 9068650. KEGG ID curated (PR #220)
- 5-amino-6-(5-phosphoribitylamino)uracil + H2O → 5-amino-6-(D-ribitylamino)uracil + phosphate in the cytoplasm. pyrimidine phosphatase, no gene assigned.
- ATP + riboflavin → ADP + FMN + H+ in the mitochondrion. riboflavin kinase (EC 2.7.1.26), encoded by FMN1 [YDR236C].
- ATP + FMN + H+ → diphosphate + FAD in the mitochondrion. FMN adenylyltransferase, encoded by FAD1 [YDL045C].

Genes: RIB2, RIB7, RIB3, PHO5, PHO11, PHO3, PHO12, FAD1, RIB1, FMN1, RIB4, RIB5, DIA3

Subsystem: Riboflavin metabolism